L-citrulline biosynthesis in an organism or community that the file does not name
Subsystem of output_orthofinder_from_CFT073 (PaulineGHG/aucomana), a genome-scale metabolic model of an organism or community that the file does not name. It holds 5 reactions and 16 genes.

1. CTP synthase
   L-glutamine + H2O => L-glutamate + ammonium  (cytosol)
   Genes: (LF82_0876) or (LF82_0953) or (LF82_3564) or (LF82_0266) or (LF82_1796) or (LF82_0877) or (LF82_0166) or (LF82_0265) or (LF82_1002) or (LF82_2553) or (LF82_1004)

2. Glutamate 5-kinase
   L-glutamate + ATP => γ-L-glutamyl 5-phosphate + ADP  (cytosol)
   Genes: LF82_1727

3. Gamma-glutamyl phosphate reductase
   γ-L-glutamyl 5-phosphate + NADPH + H+ => phosphate + NADP+ + L-glutamate-5-semialdehyde  (cytosol)
   Genes: LF82_1726

4. Ornithine--oxo-glutarate aminotransferase
   L-ornithine + 2-oxoglutarate <=> L-glutamate + L-glutamate-5-semialdehyde  (cytosol)
   Genes: LF82_3225

5. Ornithine carbamoyltransferase
   L-ornithine + carbamoyl phosphate <=> H+ + L-citrulline + phosphate  (cytosol)
   Genes: (LF82_0123) or (LF82_715)